One subsystem of AGORA2 Klebsiella pneumoniae hvKP1, a genome-scale metabolic model of Klebsiella pneumoniae hvKP1, version 2.01: 86 reactions and 78 genes.
Reactions are grouped by the subsystem they have in other AGORA2 strains.

- 2,3-cyclic UMP(1-) + H2O → 3-UMP(2-) + H+ in the cytoplasm. 2,3-Cyclic UMP 3-nucleotidohydrolase (EC 3.1.4.16), encoded by G057_RS21055.
- 2,3-Cyclic CMP + H2O → 3-cmp + H+ in the cytoplasm. 2,3-Cyclic CMP 3-nucleotidohydrolase (EC 3.1.4.16), encoded by G057_RS21055.
- 2,3-Cyclic AMP + H2O → 3-AMP(2-) + H+ in the cytoplasm. 2,3-Cyclic AMP 3-nucleotidohydrolase (EC 3.1.4.16), encoded by G057_RS21055.
- 2,3-Cyclic GMP + H2O → 3-GMP + H+ in the cytoplasm. 2,3-Cyclic GMP 3-nucleotidohydrolase (EC 3.1.4.16), encoded by G057_RS21055.
- AMP + ATP ⇌ 2 ADP in the cytoplasm. Adenylate Kinase (EC 2.7.4.3), encoded by 1267897.3.3735_17.peg.
- AMP + GTP ⇌ ADP + GDP in the cytoplasm. Adentylate Kinase (GTP) (EC 2.7.4.10, 2.7.4.4), encoded by 1267897.3.3735_17.peg.
- ATP → 3,5-cyclic AMP(1-) + Diphosphate in the cytoplasm. Adenylate Cyclase (EC 4.6.1.1), encoded by G057_RS12160 or G057_RS06290 or WP_002883383.1 or G057_RS12160 or G057_RS06290 or WP_002883383.1.
- 3,5-cyclic AMP(1-) + H2O → AMP + H+ in the cytoplasm. 3, 5-Cyclic-Nucleotide Phosphodiesterase (EC 3.1.4.17, 3.1.4.53), encoded by G057_RS06355 or G057_RS12745.
- ADPribose + H2O → AMP + 2 H+ + alpha-D-Ribose 5-phosphate in the cytoplasm. ADPribose Diphosphatase (EC 3.6.1.13), encoded by WP_004212459.1 or G057_RS06345.
- AMP + H2O + H+ → IMP + Ammonium in the cytoplasm. Adenosine Monophosphate Deaminase (EC 3.5.4.17, 3.5.4.6), encoded by G057_RS22830.
- L-aspartate + GTP + IMP → N6-(1,2-Dicarboxyethyl)-AMP + GDP + 2 H+ + phosphate in the cytoplasm. Adenylosuccinate Synthase (EC 6.3.4.4), encoded by 1267897.3.855.peg.
- H2O + IMP + NAD+ → H+ + NADH + Xanthosine 5-phosphate in the cytoplasm. IMP Dehydrogenase (EC 1.1.1.205), encoded by 1267897.3.3267_19.peg or 1267897.3.4055_19.peg.
- ATP + L-glutamine + H2O + Xanthosine 5-phosphate → AMP + L-glutamate + GMP + 2 H+ + Diphosphate in the cytoplasm. GMP Synthase (EC 6.3.5.2), encoded by 1267897.3.3266_17.peg.
- ATP + GMP ⇌ ADP + GDP in the cytoplasm. Guanylate Kinase (GMP:ATP) (EC 2.7.4.8), encoded by G057_RS23700 or G057_RS20145 or WP_002922664.1 or G057_RS20145 or G057_RS23700 or WP_002922664.1.
- dATP + GMP ⇌ dADP + GDP in the cytoplasm. guanylate kinase (GMPdATP) (EC 2.7.4.8), encoded by G057_RS23700 or G057_RS20145 or WP_002922664.1.
- AMP + dATP ⇌ ADP + dADP in the cytoplasm. adenylate kinase (dATP), encoded by 1267897.3.3735_17.peg.
- ATP + dADP ⇌ ADP + dATP in the cytoplasm. Nucleoside-Diphosphate Kinase (ATP:dADP) (EC 2.7.4.6), encoded by G057_RS09355 or WP_004144312.1.
- ATP + dAMP(2-) ⇌ ADP + dADP in the cytoplasm. ATP:AMP Phosphotransferase Ec:2.7.4.11, encoded by G057_RS06840 or WP_004180132.1 or WP_002892184.1.
- GMP + 2 H+ + NADPH → IMP + NADP+ + Ammonium in the cytoplasm. GMP Reductase (EC 1.7.1.7), encoded by 1267897.3.1817.peg.
- GMP + H2O → Guanosine + phosphate in the cytoplasm. 5-Nucleotidase (GMP) (EC 3.1.3.5), encoded by G057_RS00200 or G057_RS22425.
- Guanosine + H2O → Guanine + D-ribose in the cytoplasm. Guanosine ribohydrolase (EC 3.2.2.1), encoded by G057_RS12665 or G057_RS13375.
- ATP + Guanosine → ADP + GMP + H+ in the cytoplasm. guanosine kinase (EC 2.7.1.73), encoded by G057_RS06850.
- Guanosine + H2O + H+ ⇌ Ammonium + xanthosine in the cytoplasm. Guanosine Aminohydrolase (EC 3.5.4.15), encoded by WP_004212825.1 or G057_RS05600 or G057_RS11360.
- phosphate + xanthosine ⇌ alpha-D-Ribose 1-phosphate + Xanthine in the cytoplasm. Purine-Nucleoside Phosphorylase (Xanthosine) (EC 2.4.2.-, 2.4.2.1), encoded by G057_RS03425 or WP_002887789.1.
- Adenosine + phosphate ⇌ Adenine + alpha-D-Ribose 1-phosphate in the cytoplasm. Purine-Nucleoside Phosphorylase (Adenosine) (EC 2.4.2.1), encoded by G057_RS03425 or WP_002887789.1.
- Adenine + H2O + H+ → Hypoxanthine + Ammonium in the cytoplasm. adenine deaminase (EC 3.5.4.2), encoded by G057_RS02035 or WP_004214757.1.
- H2O + xanthosine → D-ribose + Xanthine in the cytoplasm. Xanthosine hydrolase (EC 3.2.2.8), encoded by G057_RS13375 or G057_RS12665.
- H2O + Xanthosine 5-phosphate → phosphate + xanthosine in the cytoplasm. 5-Nucleotidase (XMP) (EC 3.1.3.5), encoded by G057_RS22425 or G057_RS00200.
- AMP + H2O → Adenine + alpha-D-Ribose 5-phosphate in the cytoplasm. AMP nucleosidase (EC 3.2.2.4), encoded by WP_004148975.1 or G057_RS24335.
- P(1),P(4)-bis(5-adenosyl) tetraphosphate(4-) + H2O → 2 ADP + 2 H+ in the cytoplasm. Ap4A hydrolase (EC 3.6.1.41), encoded by G057_RS05845.
- H2O + adenosine 3,5-bismonophosphate(4-) → AMP + phosphate in the cytoplasm. 3, 5-Bisphosphate Nucleotidase (EC 3.1.3.7, 3.1.3.97), encoded by G057_RS21060.
- 3,5-Cyclic nucleotide + H2O ⇌ Nucleoside 5-phosphate in the cytoplasm. 3,5-Cyclic-nucleotide 5-nucleotidohydrolase, encoded by G057_RS06355 or G057_RS12745.
- ATP + Cytidine → ADP + CMP + H+ in the cytoplasm. ATPcytidine 5-Phosphotransferase (EC 2.7.1.213, 2.7.1.48), encoded by G057_RS06925 or WP_002912442.1 or WP_004174610.1 or G057_RS21455.
- Cytidine + GTP → CMP + GDP + H+ in the cytoplasm. cytidine kinase (GTP) (EC 2.7.1.213, 2.7.1.48), encoded by G057_RS06925 or WP_002912442.1 or WP_004174610.1 or G057_RS21455.
- ATP + CMP ⇌ ADP + CDP in the cytoplasm. Cytidylate Kinase (CMP) (EC 2.7.4.14, 2.7.4.25), encoded by G057_RS18480 or WP_002898160.1.
- AMP + CTP ⇌ ADP + CDP in the cytoplasm. adenylate kinase (CTP), encoded by 1267897.3.3735_17.peg.
- ATP + CDP ⇌ ADP + CTP in the cytoplasm. Nucleoside-Diphosphate Kinase (ATP:CDP) (EC 2.7.4.6), encoded by G057_RS09355 or WP_004144312.1.
- CTP + H2O + H+ → Ammonium + UTP in the cytoplasm. dCTP deaminase (EC 3.5.4.13), encoded by G057_RS06920 or WP_004151145.1.
- ATP + Ammonium + UTP → ADP + CTP + 2 H+ + phosphate in the cytoplasm. CTP Synthase (NH3) (EC 6.3.4.2), encoded by G057_RS21615 or G057_RS09695 or WP_004144895.1 or G057_RS15125.
- CTP + Reduced thioredoxin → dCTP + H2O + Oxidized thioredoxin in the cytoplasm. ribonucleoside-triphosphate reductase (CTP) (EC 1.17.4.2), encoded by G057_RS21250.
- AMP + dCTP ⇌ ADP + dCDP in the cytoplasm. adenylate kinase (dCTP), encoded by 1267897.3.3735_17.peg.
- ATP + dCMP ⇌ ADP + dCDP in the cytoplasm. Cytidylate Kinase (dCMP) (EC 2.7.4.13, 2.7.4.14, 2.7.4.25), encoded by G057_RS18480 or WP_002898160.1.
- ATP + dCDP ⇌ ADP + dCTP in the cytoplasm. Nucleoside-Diphosphate Kinase (ATP:dCDP) (EC 2.7.4.6), encoded by G057_RS09355 or WP_004144312.1.
- dCTP + H2O + H+ → dUTP + Ammonium in the cytoplasm. dCTP deaminase (EC 3.5.4.13), encoded by G057_RS06920 or WP_004151145.1.
- AMP + dUTP ⇌ ADP + dUDP in the cytoplasm. adenylate kinase (dUTP), encoded by 1267897.3.3735_17.peg.
- ATP + dUDP ⇌ ADP + dUTP in the cytoplasm. Nucleoside-Diphosphate Kinase (ATP:dUDP) (EC 2.7.4.6), encoded by G057_RS09355 or WP_004144312.1.
- ATP + dUMP ⇌ ADP + dUDP in the cytoplasm. ATP:dUMP Phosphotransferase (EC 3.2.1.18), encoded by WP_002922664.1 or G057_RS20145 or G057_RS23700.
- Cytidine + UTP → CMP + H+ + UDP in the cytoplasm. UTPcytidine 5-phosphotransferase (EC 2.7.1.48), encoded by G057_RS06925 or WP_002912442.1 or G057_RS21455 or WP_004174610.1.
- ATP + UDP ⇌ ADP + UTP in the cytoplasm. Nucleoside-Diphosphate Kinase (ATP:UDP) (EC 2.7.4.6), encoded by 1267897.3.3236_16.peg.
- Reduced thioredoxin + UTP → dUTP + H2O + Oxidized thioredoxin in the cytoplasm. ribonucleoside-triphosphate reductase (UTP) (EC 1.17.4.2), encoded by G057_RS21250.
- AMP + UTP ⇌ ADP + UDP in the cytoplasm. Uridine triphosphate:AMP phosphotransferase (EC 2.7.4.10), encoded by 1267897.3.3735_17.peg.
- CDP + Reduced thioredoxin → dCDP + H2O + Oxidized thioredoxin in the cytoplasm. Ribonucleoside-Diphosphate Reductase (CDP) (EC 1.17.4.1), encoded by G057_RS14980 or (G057_RS11090 and G057_RS11080 and G057_RS11085) or G057_RS14985.
- ATP + dGMP ⇌ ADP + dGDP in the cytoplasm. Deoxyguanylate Kinase (dGMP:ATP) (EC 2.7.4.12, 2.7.4.13, 2.7.4.8), encoded by G057_RS20145 or G057_RS23700 or WP_002922664.1 or WP_002922664.1 or G057_RS23700 or G057_RS20145.
- AMP + dGTP ⇌ ADP + dGDP in the cytoplasm. adenylate kinase (dGTP), encoded by 1267897.3.3735_17.peg.
- ATP + dGDP ⇌ ADP + dGTP in the cytoplasm. Nucleoside-Diphosphate Kinase (ATP:dGDP) (EC 2.7.4.6), encoded by G057_RS09355 or WP_004144312.1.
- dGTP + H2O → Deoxyguanosine + triphosphate(5-) in the cytoplasm. Nucleoside triphosphate tripolyhydrolase (EC 3.1.5.1), encoded by WP_004888552.1 or WP_004145871.1.
- AMP + triphosphate(5-) ⇌ ADP + Diphosphate in the cytoplasm. adenylate kinase (Inorganic triphosphate) (EC 2.7.4.3), encoded by G057_RS06840 or WP_002892184.1 or WP_004180132.1.
- ATP + Deoxyuridine → ADP + dUMP + H+ in the cytoplasm. Deoxyuridine Kinase (ATP:Deoxyuridine) (EC 2.7.1.145, 2.7.1.21), encoded by G057_RS14705 or WP_002910100.1 or WP_002915158.1.
- dUMP + 5,10-Methylenetetrahydrofolate → 7,8-Dihydrofolate + dTMP in the cytoplasm. Thymidylate Synthase (EC 2.1.1.45), encoded by 1267897.3.1946_20.peg.
- ATP + dTMP → ADP + dTDP in the cytoplasm. DTMP Kinase (EC 2.7.4.12, 2.7.4.13, 2.7.4.9), encoded by WP_002900674.1 or G057_RS04290.
- AMP + dTTP ⇌ ADP + dTDP in the cytoplasm. adenylate kinase (dTTP), encoded by 1267897.3.3735_17.peg.
- ATP + dTDP ⇌ ADP + dTTP in the cytoplasm. Nucleoside-Diphosphate Kinase (ATP:dTDP) (EC 2.7.4.6), encoded by G057_RS09355 or WP_004144312.1.
- Deoxyuridine + phosphate ⇌ 2-Deoxy-D-ribose 1-phosphate + uracil in the cytoplasm. Deoxyuridine Phosphorylase (EC 2.4.2.1, 2.4.2.2, 2.4.2.3, 2.4.2.4), encoded by G057_RS03425 or WP_002887789.1.
- Guanosine 3-diphosphate 5-triphosphate + H2O → H+ + phosphate + Guanosine 3,5-bis(diphosphate) in the cytoplasm. guanosine-5-triphosphate,3-diphosphate diphosphatase (EC 3.6.1.40), encoded by WP_002883220.1 or G057_RS17760.
- H2O + Guanosine 3,5-bis(diphosphate) → GDP + Diphosphate in the cytoplasm. guanosine-3,5-bis(diphosphate) 3-diphosphatase (EC 3.1.7.2), encoded by G057_RS21605 or G057_RS20135.
- H2O + Inosine → Hypoxanthine + D-ribose in the cytoplasm. Inosine hydrolase (EC 3.2.2.8), encoded by G057_RS13375 or G057_RS12665 or WP_004173907.1.
- ATP + GDP ⇌ ADP + GTP in the cytoplasm. Nucleoside-Diphosphate Kinase (ATP:GDP) (EC 2.7.4.6), encoded by G057_RS09355 or WP_004144312.1.
- ATP + dIDP ⇌ ADP + dITP(4-) in the cytoplasm. Nucleoside-Diphosphate Kinase (ATP:DIDP) (EC 2.7.4.6), encoded by WP_004144312.1.
- ATP + Nucleoside phosphate ⇌ ADP + Nucleoside diphosphate in the cytoplasm. ATP:nucleoside-phosphate phosphotransferase, encoded by WP_002922664.1 or G057_RS20145 or G057_RS23700.
- dAMP(2-) + H2O → 2-deoxyadenosine + phosphate in the cytoplasm. 5-Nucleotidase (dAMP) (EC 3.1.3.5, 3.1.3.89), encoded by G057_RS22425 or G057_RS00200.
- 2-deoxyadenosine + H2O + H+ → Deoxyinosine + Ammonium in the cytoplasm. Deoxyadenosine Deaminase (EC 3.5.4.4), encoded by G057_RS01425 or WP_004214968.1.
- AMP + H2O → Adenosine + phosphate in the cytoplasm. 5-Nucleotidase (AMP) (EC 3.1.3.5), encoded by G057_RS00200 or G057_RS22425.
- Adenosine + ATP → ADP + AMP + H+ in the cytoplasm. Adenosine Kinase (EC 2.7.1.20, 2.7.1.74), encoded by WP_002888649.1 or G057_RS16245.
- dGMP + H2O → Deoxyguanosine + phosphate in the cytoplasm. 5-Nucleotidase (dGMP) (EC 3.1.3.5, 3.1.3.89), encoded by G057_RS22425 or G057_RS00200.
- 3,5-cyclic GMP(1-) + H2O → GMP + H+ in the cytoplasm. 3, 5-Cyclic-Nucleotide Phosphodiesterase (EC 3.1.4.17, 3.1.4.35), encoded by G057_RS06355 or G057_RS12745.
- ADP + Reduced thioredoxin → dADP + H2O + Oxidized thioredoxin in the cytoplasm. Ribonucleoside-Diphosphate Reductase (ADP) (EC 1.17.4.1), encoded by G057_RS14980 or (G057_RS11090 and G057_RS11085 and G057_RS11080) or G057_RS14985.
- GDP + Reduced thioredoxin → dGDP + H2O + Oxidized thioredoxin in the cytoplasm. Ribonucleoside-Diphosphate Reductase (GDP) (EC 1.17.4.1), encoded by G057_RS14980 or (G057_RS11090 and G057_RS11085 and G057_RS11080) or G057_RS14985.
- Reduced thioredoxin + UDP → dUDP + H2O + Oxidized thioredoxin in the cytoplasm. Ribonucleoside-Diphosphate Reductase (UDP) (EC 1.17.4.1), encoded by G057_RS14980 or (G057_RS11085 and G057_RS11080 and G057_RS11090) or G057_RS14985.
- ATP + Reduced thioredoxin → dATP + H2O + Oxidized thioredoxin in the cytoplasm. ribonucleoside-triphosphate reductase (ATP) (EC 1.17.4.2), encoded by G057_RS21250.
- GTP + Reduced thioredoxin → dGTP + H2O + Oxidized thioredoxin in the cytoplasm. ribonucleoside-triphosphate reductase (GTP) (EC 1.17.4.2), encoded by G057_RS21250.
- ATP + H+ + sulfate → 5-adenylyl sulfate(2-) + Diphosphate in the cytoplasm. Sulfate Adenylyltransferase (EC 2.7.7.4), encoded by 1267897.3.699_9.peg or 1267897.3.700_10.peg.
- 5-adenylyl sulfate(2-) + ATP → ADP + H+ + Phosphoadenosine phosphosulfate in the cytoplasm. Adenylyl-Sulfate Kinase (EC 2.7.1.25), encoded by 1267897.3.698.peg.
- ATP + Thymidine → ADP + dTMP + H+ in the cytoplasm. Thymidine Kinase (ATP:Thymidine) (EC 2.7.1.145, 2.7.1.21), encoded by WP_002910100.1 or G057_RS14705 or WP_002915158.1.
- ATP + UMP ⇌ ADP + UDP in the cytoplasm. UMP Kinase (EC 2.7.4.14, 2.7.4.22, 2.7.4.4), encoded by WP_004180132.1 or WP_002892184.1 or G057_RS06840 or G057_RS23700 or G057_RS20145 or WP_002922664.1.
- Cytidine + ITP(3-) → CMP + H+ + IDP(3-) in the cytoplasm. ITPcytidine 5-phosphotransferase (EC 2.7.4.14), encoded by WP_002898160.1 or G057_RS18480 or G057_RS21455 or WP_004174610.1.
- ATP + IDP(3-) ⇌ ADP + ITP(3-) in the cytoplasm. Nucleoside-Diphosphate Kinase (ATP:IDP) (EC 2.7.4.6), encoded by G057_RS09355 or WP_004144312.1.

Genes: G057_RS21055, G057_RS02035, WP_004214757.1, 1267897.3.3735_17.peg, G057_RS06840, WP_002892184.1, WP_004180132.1, G057_RS12160, G057_RS06290, WP_002883383.1, WP_002888649.1, G057_RS16245, WP_004212459.1, G057_RS06345, 1267897.3.698.peg, 1267897.3.855.peg, G057_RS22830, WP_004148975.1, G057_RS24335, G057_RS05845, G057_RS21060, G057_RS06355, G057_RS12745, G057_RS21615, G057_RS09695, WP_004144895.1, G057_RS15125, G057_RS06925, WP_002912442.1, WP_004174610.1, G057_RS21455, WP_002898160.1, G057_RS18480, G057_RS01425, WP_004214968.1, G057_RS06920, WP_004151145.1, G057_RS20145, G057_RS23700, WP_002922664.1, WP_002900674.1, G057_RS04290, G057_RS14705, WP_002910100.1, WP_002915158.1, G057_RS03425, WP_002887789.1, 1267897.3.1817.peg, 1267897.3.3266_17.peg, G057_RS12665, G057_RS13375, G057_RS06850, WP_002883220.1, G057_RS17760, 1267897.3.3267_19.peg, 1267897.3.4055_19.peg, WP_004173907.1, G057_RS09355, WP_004144312.1, 1267897.3.3236_16.peg, G057_RS22425, G057_RS00200, WP_004888552.1, WP_004145871.1, G057_RS21605, G057_RS20135, G057_RS14980, G057_RS11090, G057_RS11085, G057_RS11080, G057_RS14985, G057_RS21250, 1267897.3.699_9.peg, 1267897.3.700_10.peg, 1267897.3.1946_20.peg, WP_004212825.1, G057_RS05600, G057_RS11360

Subsystem: Nucleotide interconversion